SRR22360842_bin.8 (ParkinsonLab/Chicken_microbiome): methylaspartate cycle
Organism: an organism or community that the file does not name
8 reactions and 2 genes.

reaction | equation | compartment | EC | gene rule | PMID
Isocitrate:NADP+ oxidoreductase (decarboxylating) | NADP + Isocitrate -> CO2 + NADPH + 2-Oxoglutarate | cytosol | 1.1.1.42 | k141_44087_2155_1223 | -
acetyl-CoA:oxaloacetate C-acetyltransferase (thioester-hydrolysing) | H2O + Oxaloacetate + Acetyl-CoA -> H+ + CoA + Citrate | cytosol | 2.3.3.3, 2.3.3.16, 2.3.3.1, 4.1.3.7 | k141_44087_3497_2166 | -
Isocitrate:NADP+ oxidoreductase (decarboxylating) | NADP + Isocitrate <-> H+ + NADPH + Oxalosuccinate | cytosol | 1.1.1.42 | k141_44087_2155_1223 | -
oxalosuccinate carboxy-lyase (2-oxoglutarate-forming) | H+ + Oxalosuccinate -> CO2 + 2-Oxoglutarate | cytosol | 1.1.1.42 | k141_44087_2155_1223 | -
Isocitrate:NADP+ oxidoreductase | NADP + D-threo-Isocitric acid <-> H+ + NADPH + Oxalosuccinate | cytosol | 1.1.1.42 | k141_44087_2155_1223 | -
Isocitrate:NADP+ oxidoreductase | NADP + D-erythro-Isocitric acid <-> H+ + NADPH + Oxalosuccinate | cytosol | 1.1.1.42 | k141_44087_2155_1223 | -
Isocitrate:NADP+ oxidoreductase (decarboxylating) | NADP + D-threo-Isocitric acid -> CO2 + NADPH + 2-Oxoglutarate | cytosol | 1.1.1.42 | k141_44087_2155_1223 | -
Isocitrate:NADP+ oxidoreductase (decarboxylating) | NADP + D-erythro-Isocitric acid -> CO2 + NADPH + 2-Oxoglutarate | cytosol | 1.1.1.42 | k141_44087_2155_1223 | -